type I lipoteichoic acid biosynthesis (S. aureus) in Pseudomonas putida KT2440
Subsystem of RA9 (SystemsBioinformatics/pub-data), a genome-scale metabolic model of Pseudomonas putida KT2440. It holds 6 reactions and 6 genes.

reaction | equation | compartment | EC | gene rule | PMID
DIACYLGLYKIN-RXN: diacylglycerol kinase | ATP + 1,2-Diacyl-sn-glycerol -> ADP + 1-acyl-2-hexadecenoyl-sn-glycero-3-phosphate + H+ | system | 2.7.1.107 | PP_2973 | -
CDPDIGLYSYN-RXN: phosphatidate cytidylyltransferase;CDP-diacylglycerol synthase;CTP:phosphatidate cytidyltransferase | CTP + 1-acyl-2-hexadecenoyl-sn-glycero-3-phosphate + H+ -> CDP-DAG + diphosphate | system | 2.7.7.41 | PP_1596 | -
PHOSPHAGLYPSYN-RXN: phosphatidylglycerophosphate synthase;phosphatidylglycerolphosphate synthase;CDP-diacylglycerol--glycerol-3-phosphate 3-phosphatidyltransferase;CDP-diacylglycerol glycerol-3-phosphate 3-phosphatidyltransferase | CDP-DAG + sn-glycerol 3-phosphate -> CMP + 1-(3-sn-phosphatidyl)-sn-glycerol 3-phosphate + H+ | system | 2.7.8.5 | PP_4097 | -
PGPPHOSPHA-RXN: phosphatidylglycerolphosphate phosphatase;phosphatidylglycerophosphatase | 1-(3-sn-phosphatidyl)-sn-glycerol 3-phosphate + H2O -> L-1-PHOSPHATIDYL-GLYCEROL + phosphate | system | 3.1.3.27 | PP_0520 | -
RXN-18036: undecaprenyl phosphate-N-acetyl-alpha-D-glucosamine transferase | di-trans,octa-cis-undecaprenyl phosphate + UDP-N-acetyl-alpha-D-glucosamine -> N-acetyl-alpha-D-glucosaminyl-phospho-ditrans,octacis-undecaprenol + UDP | system | - | PP_0034 | -
GLUC1PURIDYLTRANS-RXN: UDP-glucose pyrophosphorylase;UTP-glucose-1-phosphate uridylyltransferase;UTP:glucose-1-phosphate uridylyltransferase;UDP-galactose/glucose pyrophosphorylase;UDP-D-glucose pyrophosphorylase;UTP--glucose-1-phosphate uridylyltransferase;UTPmdashglucose-1-phosphate uridylyltransferase | alpha-D-glucopyranose 1-phosphate + H+ + UTP <-> UDP-alpha-D-glucose + diphosphate | system | 2.7.7.64, 2.7.7.9 | PP_3821 | 16829585